Path2Models BMID000000141243: Glycolysis / Gluconeogenesis
Organism: Pseudomonas aeruginosa (strain LESB58)
43 reactions and 99 genes.
The model assigns no subsystems; reactions are grouped by the KEGG pathway of their KEGG reaction, so a group may be only a fragment of its pathway. Arrows are two-way because the pipeline did not curate directions.

reaction | equation | compartment | EC | gene rule | PMID
MNXR2184_i: D-fructose-1,6-bisphosphate D-glyceraldehyde-3-phosphate-lyase (glycerone-phosphate-forming) | D-fructofuranose 1,6-bisphosphate(4-) <=> D-glyceraldehyde 3-phosphate + glycerone phosphate | intracellular | 4.1.2.13 | PLES_05531 or MetaCyc_GHJW_555_MONOMER or MetaCyc_GHJW_1956_MONOMER or MetaCyc_GHJW_2253_MONOMER | -
MNXR2549_i: D-glyceraldehyde-3-phosphate:NAD+ oxidoreductase (phosphorylating) | H(+) + NADH(2-) + 3-phosphonato-D-glyceroyl phosphate(4-) <=> D-glyceraldehyde 3-phosphate + NAD(+) + phosphate | intracellular | 1.2.1.12, 1.2.1.13, 1.2.1.59 | PLES_18731 or PLES_20611 or MetaCyc_GHJW_1896_MONOMER or MetaCyc_GHJW_2092_MONOMER or MetaCyc_GHJW_3024_MONOMER | -
MNXR5115_i: D-glyceraldehyde-3-phosphate aldose-ketose-isomerase | glycerone phosphate <=> D-glyceraldehyde 3-phosphate | intracellular | 5.3.1.1 | PLES_51331 or MetaCyc_GHJW_5218_MONOMER | -
MNXR6972_i: D-glyceraldehyde 3-phosphate:NADP+ oxidoreductase | H2O + NADP(+) + D-glyceraldehyde 3-phosphate <=> 2 H(+) + 3-phospho-D-glycerate + NADPH | intracellular | 1.2.1.9 | PLES_29811 or MetaCyc_GHJW_1896_MONOMER or MetaCyc_GHJW_2092_MONOMER or MetaCyc_GHJW_3024_MONOMER | -
MNXR4195_i: 2-Phospho-D-glycerate 2,3-phosphomutase | 3-phospho-D-glycerate <=> 2-phospho-D-glycerate | intracellular | 5.4.2.1, 5.4.2.4 | PLES_55211 or MetaCyc_GHJW_3539_MONOMER or MetaCyc_GHJW_5610_MONOMER | -
MNXR1898_i: 2-phospho-D-glycerate hydro-lyase (phosphoenolpyruvate-forming) | H2O + phosphoenolpyruvate <=> 2-phospho-D-glycerate | intracellular | 4.2.1.11 | PLES_14001 or MetaCyc_GHJW_1417_MONOMER | -
MNXR4189_i: ATP:3-phospho-D-glycerate 1-phosphotransferase | 3-phosphonato-D-glyceroyl phosphate(4-) + ADP <=> 3-phospho-D-glycerate + ATP | intracellular | 2.7.2.3 | PLES_05501 or MetaCyc_GHJW_552_MONOMER | -
MNXR8399_i: D-glyceraldehyde-3-phosphate:ferredoxin oxidoreductase | 2 H(+) + 3-phospho-D-glycerate + 2 reduced ferredoxin <=> 2 oxidized ferredoxin + H2O + D-glyceraldehyde 3-phosphate | intracellular | 1.2.7.5, 1.2.7.6 | PLES_29811 | -
MNXR2550_i: D-glyceraldehyde-3-phosphate:NADP+ oxidoreductase (phosphorylating) | H(+) + 3-phosphonato-D-glyceroyl phosphate(4-) + NADPH <=> NADP(+) + D-glyceraldehyde 3-phosphate + phosphate | intracellular | 1.2.1.13, 1.2.1.59 | PLES_18731 or PLES_20611 or MetaCyc_GHJW_1896_MONOMER or MetaCyc_GHJW_2092_MONOMER or MetaCyc_GHJW_3024_MONOMER | -
MNXR658_i: Acetaldehyde:NADP+ oxidoreductase | H2O + NADP(+) + acetaldehyde <=> 2 H(+) + acetate + NADPH | intracellular | 1.2.1.3, 1.2.1.4, 1.2.1.5 | PLES_09541 or PLES_33381 or PLES_42961 or PLES_52851 | -
MNXR657_i: Acetaldehyde:NAD+ oxidoreductase | H2O + acetaldehyde + NAD(+) <=> 2 H(+) + NADH(2-) + acetate | intracellular | 1.17.1.4, 1.2.1.18, 1.2.1.19, 1.2.1.21, 1.2.1.22, 1.2.1.24, 1.2.1.28, 1.2.1.3, 1.2.1.31, 1.2.1.32, 1.2.1.36, 1.2.1.39, 1.2.1.41, 1.2.1.46, 1.2.1.47, 1.2.1.48, 1.2.1.5, 1.2.1.69, 1.2.1.8, 1.5.1.12 | PLES_09541 or PLES_33381 or PLES_42961 or PLES_52851 or MetaCyc_GHJW_131_MONOMER or MetaCyc_GHJW_216_MONOMER or MetaCyc_GHJW_364_MONOMER or MetaCyc_GHJW_752_MONOMER or MetaCyc_GHJW_918_MONOMER or MetaCyc_GHJW_969_MONOMER or MetaCyc_GHJW_2967_MONOMER or MetaCyc_GHJW_3151_MONOMER or MetaCyc_GHJW_3245_MONOMER or MetaCyc_GHJW_3381_MONOMER or MetaCyc_GHJW_3775_MONOMER or MetaCyc_GHJW_4347_MONOMER or MetaCyc_GHJW_4655_MONOMER or MetaCyc_GHJW_5372_MONOMER or MetaCyc_GHJW_5798_MONOMER | -
MNXR453_i: Acetate:CoA ligase (AMP-forming) | diphosphate(3-) + AMP + acetyl-CoA(4-) <=> CoA + acetate + ATP | intracellular | 6.2.1.1 | PLES_27391 or PLES_44291 or PLES_51181 or MetaCyc_GHJW_1483_MONOMER or MetaCyc_GHJW_4487_MONOMER or MetaCyc_GHJW_5201_MONOMER | -
MNXR9724_i: Acetate:CoA ligase (ADP-forming) | CoA + acetate + ATP <=> acetyl-CoA(4-) + ADP + phosphate | intracellular | 6.2.1.13 | PLES_27391 or PLES_44291 or PLES_51181 or MetaCyc_GHJW_1483_MONOMER or MetaCyc_GHJW_4487_MONOMER or MetaCyc_GHJW_5201_MONOMER | -
MNXR15075_i: acetyl-CoA:enzyme N6-(dihydrolipoyl)lysine S-acetyltransferase | dihydrolipoylprotein + acetyl-CoA(4-) <=> CoA + [Dihydrolipoyllysine-residue acetyltransferase] S-acetyldihydrolipoyllysine | intracellular | 2.3.1.12 | PLES_07751 or PLES_16451 or PLES_54051 or PLES_07761 or PLES_07771 or PLES_16431 or PLES_16441 or PLES_26171 or PLES_30541 or PLES_37401 or PLES_52141 or PLES_54041 | -
MNXR59470_i: R03270 | H(+) + [Dihydrolipoyllysine-residue acetyltransferase] S-acetyldihydrolipoyllysine + Thiamine diphosphate <=> 2-Hydroxyethyl-ThPP + Enzyme N6-(lipoyl)lysine | intracellular | 1.2.4.1 | PLES_07761 or PLES_07771 or PLES_16431 or PLES_16441 or PLES_54041 or PLES_07751 or PLES_16451 or PLES_26171 or PLES_30541 or PLES_37401 or PLES_52141 or PLES_54051 | -
MNXR59103_i: pyruvate:thiamin diphosphate acetaldehydetransferase (decarboxylating) | H(+) + H(+) + pyruvate + Thiamine diphosphate <=> CO(2) + 2-Hydroxyethyl-ThPP | intracellular | 1.2.4.1, 2.2.1.6, 4.1.1.1 | PLES_07761 or PLES_07771 or PLES_16431 or PLES_16441 or PLES_54041 or PLES_07471 or PLES_32871 or PLES_39961 or PLES_50801 or PLES_50811 or PLES_07751 or PLES_16451 or PLES_26171 or PLES_30541 or PLES_37401 or PLES_52141 or PLES_54051 or MetaCyc_GHJW_1661_MONOMER or MetaCyc_GHJW_1662_MONOMER or MetaCyc_GHJW_5493_MONOMER or MetaCyc_GHJW_5783_MONOMER | -
MNXR4383_i: ATP:oxaloacetate carboxy-lyase (transphosphorylating;phosphoenolpyruvate-forming) | CO(2) + ADP + phosphoenolpyruvate <=> ATP + oxaloacetate | intracellular | 4.1.1.49 | PLES_55861 or PLES_12971 or MetaCyc_GHJW_1313_MONOMER or MetaCyc_GHJW_5677_MONOMER | -
MNXR55831_i: GTP:oxaloacetate carboxy-lyase (adding GTP;phosphoenolpyruvate-forming) | H(+) + oxaloacetate + GTP <=> CO(2) + GDP(2-) + phosphoenolpyruvate | intracellular | 4.1.1.32 | PLES_12971 or PLES_55861 or MetaCyc_GHJW_1313_MONOMER or MetaCyc_GHJW_5677_MONOMER | -
MNXR56605_i: pyruvate:ferredoxin 2-oxidoreductase (CoA-acetylating) | H(+) + CO(2) + reduced ferredoxin + acetyl-CoA(4-) <=> CoA + oxidized ferredoxin + pyruvate | intracellular | 1.2.7.-, 1.2.7.1 | PLES_07751 or PLES_07761 or PLES_07771 or PLES_16431 or PLES_16441 or PLES_16451 or PLES_26171 or PLES_30541 or PLES_37401 or PLES_52141 or PLES_54041 or PLES_54051 | -
MNXR4545_i: ATP:pyruvate 2-O-phosphotransferase | pyruvate + ATP <=> H(+) + ADP + phosphoenolpyruvate | intracellular | 2.7.1.40 | PLES_39141 or PLES_47071 or PLES_11671 or PLES_35591 or MetaCyc_GHJW_3963_MONOMER or MetaCyc_GHJW_4772_MONOMER | -
MNXR57656_i: ITP:oxaloacetate carboxy-lyase (adding ITP; phosphoenolpyruvate-forming) | H(+) + CO(2) + phosphoenolpyruvate + IDP <=> ITP(3-) + oxaloacetate | intracellular | 4.1.1.32, 4.1.1.49 | PLES_12971 or PLES_55861 | -
MNXR3215_i: (S)-Lactate:NAD+ oxidoreductase | H(+) + NADH(2-) + pyruvate <=> (S)-lactate + NAD(+) | intracellular | 1.1.1.27 | PLES_29201 or PLES_51561 or MetaCyc_GHJW_2963_MONOMER or MetaCyc_GHJW_5242_MONOMER | -
MNXR648_i: ethanol:NAD+ oxidoreductase | H(+) + NADH(2-) + acetaldehyde <=> ethanol + NAD(+) | intracellular | 1.1.1.1, 1.1.1.6, 1.1.1.71, 1.1.1.78 | PLES_14061 or PLES_30921 or PLES_58221 or PLES_33401 | -
MNXR59803_i: ethanol:cytochrome c oxidoreductase | 2 H(+) + 2 ferrocytochrome c + acetaldehyde <=> 2 ferricytochrome c + ethanol | intracellular | 1.1.2.8 | PLES_33401 or PLES_14061 or PLES_30921 or PLES_58221 | -
MNXR649_i: Ethanol:NADP+ oxidoreductase | H(+) + NADPH + acetaldehyde <=> ethanol + NADP(+) | intracellular | 1.1.1.1, 1.1.1.184, 1.1.1.191, 1.1.1.2, 1.1.1.21, 1.1.1.215, 1.1.1.263, 1.1.1.265, 1.1.1.283, 1.1.1.71, 1.1.1.72, 1.1.1.79, 1.1.1.91 | PLES_14061 or PLES_30921 or PLES_33401 or PLES_58221 | -
MNXR61040_i: ethanol:cytochrome c oxidoreductase | 2 H(+) + 2 a reduced cytochrome cL + acetaldehyde <=> ethanol + 2 Cytochrome cL | intracellular | 1.1.2.7 | PLES_14061 or PLES_30921 or PLES_33401 or PLES_58221 | -
MNXR60456_i: enzyme N6-(dihydrolipoyl)lysine:NAD+ oxidoreductase | H(+) + NADH(2-) + Enzyme N6-(lipoyl)lysine <=> dihydrolipoylprotein + NAD(+) | intracellular | 1.8.1.4 | PLES_26171 or PLES_30541 or PLES_37401 or PLES_52141 or PLES_37411 or PLES_37421 or PLES_30551 or PLES_30561 or PLES_30571 or PLES_07751 or PLES_07761 or PLES_07771 or PLES_16431 or PLES_16441 or PLES_16451 or PLES_54041 or PLES_54051 | -
MNXR39683_i: D-Fructose-1,6-bisphosphate 1-phosphohydrolase | H2O + D-fructofuranose 1,6-bisphosphate(4-) <=> beta-D-fructofuranose 6-phosphate(2-) + phosphate | intracellular | 3.1.3.11 | PLES_55001 or MetaCyc_GHJW_5589_MONOMER | -
MNXR35757_i: alpha-D-Glucose 6-phosphate ketol-isomerase | beta-D-fructofuranose 6-phosphate(2-) <=> alpha-D-glucose 6-phosphate(2-) | intracellular | 5.3.1.9 | PLES_51171 or MetaCyc_GHJW_5200_MONOMER | -
MNXR34277_i: alpha-D-Glucose 1-phosphate 1,6-phosphomutase | alpha-D-glucose 6-phosphate(2-) <=> alpha-D-glucose 1-phosphate(2-) | intracellular | 5.4.2.10, 5.4.2.2, 5.4.2.5, 5.4.2.6, 5.4.2.8 | PLES_57171 or MetaCyc_GHJW_5808_MONOMER | -
MNXR6501_i: alpha-D-Glucose 6-phosphate ketol-isomerase | alpha-D-glucose 6-phosphate(2-) <=> beta-D-glucose 6-phosphate(2-) | intracellular | 5.1.3.15, 5.3.1.9 | PLES_51171 or PLES_58171 | -
MNXR31472_i: D-glucose-6-phosphate aldose-ketose-isomerase | beta-D-fructofuranose 6-phosphate(2-) <=> beta-D-glucose 6-phosphate(2-) | intracellular | 5.3.1.9 | PLES_51171 or MetaCyc_GHJW_5200_MONOMER | -
MNXR5673_i: ATP:beta-D-glucose 6-phosphotransferase | H(+) + beta-D-glucose 6-phosphate(2-) + ADP <=> beta-D-glucose + ATP | intracellular | 2.7.1.1, 2.7.1.2 | PLES_18751 or MetaCyc_GHJW_1898_MONOMER | -
MNXR14975_i: Polyphosphate:D-glucose 6-phosphotransferase | beta-D-glucose + an oligophosphate <=> an oligophosphate + beta-D-glucose 6-phosphate(2-) | intracellular | 2.7.1.63 | PLES_18751 | -
MNXR14977_i: Polyphosphate:D-glucose 6-phosphotransferase | an oligophosphate + alpha-D-glucose <=> an oligophosphate + alpha-D-glucose 6-phosphate(2-) | intracellular | 2.7.1.63 | PLES_18751 | -
MNXR14890_i: ATP:alpha-D-glucose 6-phosphotransferase | H(+) + alpha-D-glucose 6-phosphate(2-) + ADP <=> ATP + alpha-D-glucose | intracellular | 2.7.1.1, 2.7.1.2 | PLES_18751 | -
MNXR14892_i: alpha-D-Glucose 6-phosphate phosphohydrolase | H2O + alpha-D-glucose 6-phosphate(2-) <=> phosphate + alpha-D-glucose | intracellular | 3.1.3.9 | PLES_18751 | -
MNXR18584_i: ADP:D-glucose 6-phosphotransferase | H(+) + AMP + alpha-D-glucose 6-phosphate(2-) <=> ADP + alpha-D-glucose | intracellular | 2.7.1.147 | PLES_18751 | -
MNXR6549_i: D-glucose 1-epimerase | beta-D-glucose <=> alpha-D-glucose | intracellular | 5.1.3.3 | MetaCyc_GHJW_1906_MONOMER or MetaCyc_GHJW_5913_MONOMER | -
MNXR18585_i: ADP:D-glucose 6-phosphotransferase | H(+) + AMP + beta-D-glucose 6-phosphate(2-) <=> beta-D-glucose + ADP | intracellular | 2.7.1.147 | PLES_18751 | -
MNXR39694_i: ATP:D-fructose-6-phosphate 1-phosphotransferase | H(+) + D-fructofuranose 1,6-bisphosphate(4-) + ADP <=> ATP + beta-D-fructofuranose 6-phosphate(2-) | intracellular | 2.7.1.11 | PLES_55001 | -
MNXR39702_i: ADP:D-fructose-6-phosphate 1-phosphotransferase | H(+) + AMP + D-fructofuranose 1,6-bisphosphate(4-) <=> ADP + beta-D-fructofuranose 6-phosphate(2-) | intracellular | 2.7.1.146 | PLES_55001 | -
MNXR1775_i: 3-phospho-D-glycerate 1,2-phosphomutase | H(+) + 2,3-bisphosphonato-D-glycerate(5-) <=> 3-phosphonato-D-glyceroyl phosphate(4-) | intracellular | 5.4.2.1, 5.4.2.4 | MetaCyc_GHJW_5610_MONOMER | -

Genes: PLES_05531, MetaCyc_GHJW_555_MONOMER, MetaCyc_GHJW_1956_MONOMER, MetaCyc_GHJW_2253_MONOMER, PLES_09541, PLES_33381, PLES_42961, PLES_52851, MetaCyc_GHJW_131_MONOMER, MetaCyc_GHJW_216_MONOMER, MetaCyc_GHJW_364_MONOMER, MetaCyc_GHJW_752_MONOMER, MetaCyc_GHJW_918_MONOMER, MetaCyc_GHJW_969_MONOMER, MetaCyc_GHJW_2967_MONOMER, MetaCyc_GHJW_3151_MONOMER, MetaCyc_GHJW_3245_MONOMER, MetaCyc_GHJW_3381_MONOMER, MetaCyc_GHJW_3775_MONOMER, MetaCyc_GHJW_4347_MONOMER, MetaCyc_GHJW_4655_MONOMER, MetaCyc_GHJW_5372_MONOMER, MetaCyc_GHJW_5798_MONOMER, PLES_14061, PLES_30921, PLES_58221, PLES_33401, PLES_07761, PLES_07771, PLES_16431, PLES_16441, PLES_54041, PLES_07471, PLES_32871, PLES_39961, PLES_50801, PLES_50811, PLES_07751, PLES_16451, PLES_26171, PLES_30541, PLES_37401, PLES_52141, PLES_54051, MetaCyc_GHJW_1661_MONOMER, MetaCyc_GHJW_1662_MONOMER, MetaCyc_GHJW_5493_MONOMER, MetaCyc_GHJW_5783_MONOMER, PLES_39141, PLES_47071, PLES_11671, PLES_35591, MetaCyc_GHJW_3963_MONOMER, MetaCyc_GHJW_4772_MONOMER, PLES_14001, MetaCyc_GHJW_1417_MONOMER, PLES_55211, MetaCyc_GHJW_3539_MONOMER, MetaCyc_GHJW_5610_MONOMER, PLES_18731, PLES_20611, MetaCyc_GHJW_1896_MONOMER, MetaCyc_GHJW_2092_MONOMER, MetaCyc_GHJW_3024_MONOMER, PLES_51331, MetaCyc_GHJW_5218_MONOMER, PLES_55001, MetaCyc_GHJW_5589_MONOMER, PLES_51171, MetaCyc_GHJW_5200_MONOMER, PLES_57171, MetaCyc_GHJW_5808_MONOMER, PLES_18751, MetaCyc_GHJW_1898_MONOMER, PLES_58171, PLES_37411, PLES_37421, PLES_30551, PLES_30561, PLES_30571, PLES_05501, MetaCyc_GHJW_552_MONOMER, PLES_55861, PLES_12971, MetaCyc_GHJW_1313_MONOMER, MetaCyc_GHJW_5677_MONOMER, PLES_29811, PLES_27391, PLES_44291, PLES_51181, MetaCyc_GHJW_1483_MONOMER, MetaCyc_GHJW_4487_MONOMER, MetaCyc_GHJW_5201_MONOMER, PLES_29201, PLES_51561, MetaCyc_GHJW_2963_MONOMER, MetaCyc_GHJW_5242_MONOMER, MetaCyc_GHJW_1906_MONOMER, MetaCyc_GHJW_5913_MONOMER